One subsystem of Methylomicrobium (SergioBordel/ModelsMethanotrophs), a genome-scale metabolic model of Methylotuvimicrobium alcaliphilum: 4 reactions and 6 genes.
The model file names no subsystems; reactions are grouped by the subsystem or pathway that their identifiers have in BiGG, VMH, KEGG or MetaCyc, so a group may be only a fragment of its pathway.

- Maltose + Maltotetraose ⇌ D-Glucose + Maltopentaose in the cytosol_0. Amylomaltase (maltotetraose) (EC 2.4.1.25, 2.4.1.8, 3.2.1.20), encoded by 6666666.308629.peg.3740.
- Phosphate + Sucrose ⇌ D-Fructose + Glucose-1-phosphate in the cytosol_0. sucrose phosphate alpha D glucosyltransferase (EC 2.4.1.7), encoded by 6666666.308629.peg.1781 or 6666666.308629.peg.3014 or 6666666.308629.peg.644.
- ATP + Glucose-1-phosphate → PPi + ADPglucose in the cytosol_0. ATP alpha D glucose 1 phosphate adenylyltransferase (EC 2.7.7.27), encoded by 6666666.308629.peg.3742.
- GTP + Glucose-1-phosphate ⇌ PPi + GDP-glucose in the cytosol_0. GTP:alpha-D-glucose-1-phosphate guanylyltransferase (EC 2.7.7.34), encoded by 6666666.308629.peg.1642.

Genes: 6666666.308629.peg.3742, 6666666.308629.peg.1642, 6666666.308629.peg.3740, 6666666.308629.peg.1781, 6666666.308629.peg.3014, 6666666.308629.peg.644

Subsystem: Starch and sucrose metabolism